One subsystem of Path2Models BMID000000140868, a genome-scale metabolic model of Clostridium botulinum (strain 657 / Type Ba4): 3 reactions.
The model assigns no subsystems; reactions are grouped by the KEGG pathway of their KEGG reaction, so a group may be only a fragment of its pathway. Arrows are two-way because the pipeline did not curate directions.

1. D-threo-2,4-diaminopentanoate:NADP+ oxidoreductase(deaminating), EC 1.2.1.12, 1.4.1.12
   H(+) + NH4(+) + 2-amino-4-oxopentanoic acid zwitterion + NADPH <-> (2R,4S)-2,4-diazaniumylpentanoate + H2O + NADP(+)  (intracellular)

2. D-Ornithine 4,5-aminomutase, EC 5.4.3.5
   D-ornithinium(1+) <-> (2R,4S)-2,4-diazaniumylpentanoate  (intracellular)

3. ornithine racemase, EC 5.1.1.10, 5.1.1.12, 5.1.1.9
   L-ornithinium(1+) <-> D-ornithinium(1+)  (intracellular)

Subsystem: D-Arginine and D-ornithine metabolism